Biosynthesis of siderophore group nonribosomal peptides in Bacillus subtilis subsp. subtilis str. BAB-1
Subsystem of Path2Models BMID000000142613, a genome-scale metabolic model of Bacillus subtilis subsp. subtilis str. BAB-1. It holds 3 reactions and 4 genes.
The model assigns no subsystems; reactions are grouped by the KEGG pathway of their KEGG reaction, so a group may be only a fragment of its pathway. Arrows are two-way because the pipeline did not curate directions.

reaction | equation | compartment | EC | gene rule | PMID
MNXR3070_i: chorismate hydroxymutase | chorismate(2-) <-> isochorismate(2-) | intracellular | 5.4.4.2, 5.4.99.6 | I653_14780 or I653_15410 | -
MNXR3071_i: Isochorismate pyruvate-hydrolase | H2O + isochorismate(2-) <-> 2,3-dihydroxy-2,3-dihydrobenzoate + pyruvate | intracellular | 3.3.2.1 | I653_15400 | -
MNXR1542_i: 2,3-dihydro-2,3-dihydroxybenzoate:NAD+ oxidoreductase | H(+) + NADH(2-) + 2,3-dihydroxybenzoate <-> 2,3-dihydroxy-2,3-dihydrobenzoate + NAD(+) | intracellular | 1.3.1.28 | I653_15415 | -